One subsystem of Path2Models BMID000000141754, a genome-scale metabolic model of Aliivibrio salmonicida (strain LFI1238): 4 reactions and 2 genes.
The model assigns no subsystems; reactions are grouped by the KEGG pathway of their KEGG reaction, so a group may be only a fragment of its pathway. Arrows are two-way because the pipeline did not curate directions.

1. D-glyceraldehyde-3-phosphate aldose-ketose-isomerase, EC 5.3.1.1
   glycerone phosphate ⇌ D-glyceraldehyde 3-phosphate  (intracellular)
   Genes: VSAL_I0283
   KEGG R01015

2. 1D-myo-Inositol 3-phosphate phosphohydrolase, EC 3.1.3.25
   H2O + 1D-myo-inositol 3-phosphate(2-) ⇌ myo-inositol + phosphate  (intracellular)
   Genes: VSAL_I0714
   KEGG R01187

3. 1D-myo-Inositol 4-phosphate phosphohydrolase, EC 3.1.3.25
   H2O + 1D-myo-inositol 4-phosphate(2-) ⇌ myo-inositol + phosphate  (intracellular)
   Genes: VSAL_I0714
   KEGG R01186

4. 1D-myo-Inositol 1-phosphate phosphohydrolase, EC 3.1.3.25
   H2O + 1D-myo-inositol 1-phosphate(2-) ⇌ myo-inositol + phosphate  (intracellular)
   Genes: VSAL_I0714
   KEGG R01185

Genes: VSAL_I0283, VSAL_I0714

Subsystem: Inositol phosphate metabolism